iSbBS512_1146 (pascalaldo/bigg_models_data): Transport, Outer Membrane Porin (part 1 of 2)
Organism: an organism or community that the file does not name
287 reactions and 6 genes.
The model file names no subsystems; reactions are grouped by the subsystem or pathway that their identifiers have in BiGG, VMH, KEGG or MetaCyc, so a group may be only a fragment of its pathway.

1. (R)-Propane-1,2-diol transport via diffusion (extracellular to periplasm) (12PPDRtex)
   (R)-Propane-1,2-diol [extracellular space] ⇌ (R)-Propane-1,2-diol [periplasm]
   Genes: SbBS512_E0238 or SbBS512_E2389 or SbBS512_E1614 or SbBS512_E0724

2. (S)-Propane-1,2-diol transport via diffusion (extracellular to periplasm) (12PPDStex)
   (S)-Propane-1,2-diol [extracellular space] ⇌ (S)-Propane-1,2-diol [periplasm]
   Genes: SbBS512_E0238 or SbBS512_E2389 or SbBS512_E1614 or SbBS512_E0724

3. 23cAMP transport via diffusion (extracellular to periplasm) (23CAMPtex)
   2',3'-Cyclic AMP [extracellular space] ⇌ 2',3'-Cyclic AMP [periplasm]
   Genes: SbBS512_E0238 or SbBS512_E2389 or SbBS512_E1614 or SbBS512_E0724

4. 23cCMP transport via diffusion (extracellular to periplasm) (23CCMPtex)
   2',3'-Cyclic CMP [extracellular space] ⇌ 2',3'-Cyclic CMP [periplasm]
   Genes: SbBS512_E0238 or SbBS512_E2389 or SbBS512_E1614 or SbBS512_E0724

5. 23cGMP transport via diffusion (extracellular to periplasm) (23CGMPtex)
   2',3'-Cyclic GMP [extracellular space] ⇌ 2',3'-Cyclic GMP [periplasm]
   Genes: SbBS512_E0238 or SbBS512_E2389 or SbBS512_E1614 or SbBS512_E0724

6. 23cUMP transport via diffusion (extracellular to periplasm) (23CUMPtex)
   2',3'-Cyclic UMP [extracellular space] ⇌ 2',3'-Cyclic UMP [periplasm]
   Genes: SbBS512_E0238 or SbBS512_E2389 or SbBS512_E1614 or SbBS512_E0724

7. 2,3-diaminopropionate transport via diffusion (23DAPPAtex)
   2,3-diaminopropionate [extracellular space] ⇌ 2,3-diaminopropionate [periplasm]
   Genes: SbBS512_E0238 or SbBS512_E2389 or SbBS512_E1614 or SbBS512_E0724

8. meso-2,6-Diaminoheptanedioate transport via diffusion (extracellular to periplasm) (26DAHtex)
   meso-2,6-Diaminoheptanedioate [extracellular space] ⇌ meso-2,6-Diaminoheptanedioate [periplasm]
   Genes: SbBS512_E0238 or SbBS512_E2389 or SbBS512_E1614 or SbBS512_E0724

9. dihydroxyphenylacetaldehyde transport via diffusion (extracellular to periplasm) (34dhpactex)
   3,4-Dihydroxyphenylacetaldehyde [extracellular space] ⇌ 3,4-Dihydroxyphenylacetaldehyde [periplasm]
   Genes: SbBS512_E0238 or SbBS512_E2389 or SbBS512_E1614 or SbBS512_E0724

10. 3AMP transport via diffusion (extracellular to periplasm) (3AMPtex)
   3'-AMP [extracellular space] ⇌ 3'-AMP [periplasm]
   Genes: SbBS512_E0238 or SbBS512_E2389 or SbBS512_E1614 or SbBS512_E0724

11. 3CMP transport via diffusion (extracellular to periplasm) (3CMPtex)
   3'-cmp [extracellular space] ⇌ 3'-cmp [periplasm]
   Genes: SbBS512_E0238 or SbBS512_E2389 or SbBS512_E1614 or SbBS512_E0724

12. 3GMP transport via diffusion (extracellular to periplasm) (3GMPtex)
   3'-GMP [extracellular space] ⇌ 3'-GMP [periplasm]
   Genes: SbBS512_E2389 or SbBS512_E1614 or SbBS512_E0724 or SbBS512_E0238

13. 3-hydroxypropionate transport via diffusion (extracellular to periplasm) (3HPPtex)
   3-Hydroxypropanoate [extracellular space] ⇌ 3-Hydroxypropanoate [periplasm]
   Genes: SbBS512_E1614 or SbBS512_E2389 or SbBS512_E0724 or SbBS512_E0238

14. LalaDgluMdap (tripeptide) transport via diffusion (extracellular to periplasm) (3PEPTtex)
   L-alanine-D-glutamate-meso-2,6-diaminoheptanedioate [extracellular space] ⇌ L-alanine-D-glutamate-meso-2,6-diaminoheptanedioate [periplasm]
   Genes: SbBS512_E0238 or SbBS512_E2389 or SbBS512_E1614 or SbBS512_E0724

15. 3UMP transport via diffusion (extracellular to periplasm) (3UMPtex)
   3'-UMP [extracellular space] ⇌ 3'-UMP [periplasm]
   Genes: SbBS512_E0238 or SbBS512_E2389 or SbBS512_E1614 or SbBS512_E0724

16. 4-hydroxyphenylacetaldehyde transport via diffusion (extracellular to periplasm) (4HOXPACDtex)
   4-Hydroxyphenylacetaldehyde [extracellular space] ⇌ 4-Hydroxyphenylacetaldehyde [periplasm]
   Genes: SbBS512_E0238 or SbBS512_E2389 or SbBS512_E1614 or SbBS512_E0724

17. LalaDgluMdapDala (pentapeptide) transport via diffusion (extracellular to periplasm) (4PEPTtex)
   L-alanine-D-glutamate-meso-2,6-diaminoheptanedioate-D-alanine [extracellular space] ⇌ L-alanine-D-glutamate-meso-2,6-diaminoheptanedioate-D-alanine [periplasm]
   Genes: SbBS512_E0238 or SbBS512_E2389 or SbBS512_E1614 or SbBS512_E0724

18. 5-Dehydro-D-gluconate transport via diffusion (extracellular to periplasm) (5DGLCNtex)
   5-Dehydro-D-gluconate [extracellular space] ⇌ 5-Dehydro-D-gluconate [periplasm]
   Genes: SbBS512_E0238 or SbBS512_E2389 or SbBS512_E0724 or SbBS512_E1614

19. 5-Methylthio-D-ribose transport via proton diffusion (extracellular to periplasm) (5MTRtex)
   5-Methylthio-D-ribose [extracellular space] ⇌ 5-Methylthio-D-ribose [periplasm]
   Genes: SbBS512_E1614 or SbBS512_E2389 or SbBS512_E0724 or SbBS512_E0238

20. 4-aminobutyrate transport via diffusion (extracellular to periplasm) (ABUTtex)
   4-Aminobutanoate [extracellular space] ⇌ 4-Aminobutanoate [periplasm]
   Genes: SbBS512_E0238 or SbBS512_E2389 or SbBS512_E1614 or SbBS512_E0724

21. acetoacetate transport via diffusion (extracellular to periplasm) (ACACtex)
   Acetoacetate [extracellular space] ⇌ Acetoacetate [periplasm]
   Genes: SbBS512_E0238 or SbBS512_E2389 or SbBS512_E1614 or SbBS512_E0724

22. acetaldehyde transport via diffusion (extracellular to periplasm) (ACALDtex)
   Acetaldehyde [extracellular space] ⇌ Acetaldehyde [periplasm]
   Genes: SbBS512_E0238 or SbBS512_E2389 or SbBS512_E1614 or SbBS512_E0724

23. N-acetyl-D-galactosamine 1-phosphate transport via diffusion (extracellular to periplasm) (ACGAL1Ptex)
   N-Acetyl-D-galactosamine 1-phosphate [extracellular space] ⇌ N-Acetyl-D-galactosamine 1-phosphate [periplasm]
   Genes: SbBS512_E0238 or SbBS512_E2389 or SbBS512_E1614 or SbBS512_E0724

24. N-acetyl-D-galactosamine transport via diffusion (extracellular to periplasm) (ACGALtex)
   N-Acetyl-D-galactosamine [extracellular space] ⇌ N-Acetyl-D-galactosamine [periplasm]
   Genes: SbBS512_E0238 or SbBS512_E2389 or SbBS512_E1614 or SbBS512_E0724

25. N-acetyl-D-glucosamine 1-phosphate transport via diffusion (extracellular to periplasm) (ACGAM1Ptex)
   N-Acetyl-D-glucosamine 1-phosphate [extracellular space] ⇌ N-Acetyl-D-glucosamine 1-phosphate [periplasm]
   Genes: SbBS512_E0238 or SbBS512_E2389 or SbBS512_E1614 or SbBS512_E0724

26. N-Acetyl-D-glucosamine transport via diffusion (extracellular to periplasm) (ACGAtex)
   N-Acetyl-D-glucosamine [extracellular space] ⇌ N-Acetyl-D-glucosamine [periplasm]
   Genes: SbBS512_E0238 or SbBS512_E2389 or SbBS512_E1614 or SbBS512_E0724

27. N-acetyl-D-mannosamine transport via diffusion (extracellular to periplasm) (ACMANAtex)
   N-Acetyl-D-mannosamine [extracellular space] ⇌ N-Acetyl-D-mannosamine [periplasm]
   Genes: SbBS512_E0238 or SbBS512_E2389 or SbBS512_E1614 or SbBS512_E0724

28. N-acetylmuramate transport via diffusion (extracellular to periplasm) (ACMUMtex)
   N-Acetylmuramate [extracellular space] → N-Acetylmuramate [periplasm]
   Genes: SbBS512_E0238 or SbBS512_E2389 or SbBS512_E1614 or SbBS512_E0724

29. O-Acetyl-L-serine transport via diffusion (extracellular to periplasm) (ACSERtex)
   O-Acetyl-L-serine [extracellular space] ⇌ O-Acetyl-L-serine [periplasm]
   Genes: SbBS512_E1614 or SbBS512_E0724 or SbBS512_E0238 or SbBS512_E2389

30. Acetate transport via diffusion (extracellular to periplasm) (ACtex)
   Acetate [extracellular space] ⇌ Acetate [periplasm]
   Genes: SbBS512_E0238 or SbBS512_E2389 or SbBS512_E1614 or SbBS512_E0724

31. adenine transport via diffusion (extracellular to periplasm) (ADEtex)
   Adenine [extracellular space] ⇌ Adenine [periplasm]
   Genes: SbBS512_E0238 or SbBS512_E2389 or SbBS512_E1614 or SbBS512_E0724

32. agmatine transport via diffusion (extracellular to periplasm) (AGMtex)
   Agmatine [extracellular space] ⇌ Agmatine [periplasm]
   Genes: SbBS512_E0238 or SbBS512_E2389 or SbBS512_E1614 or SbBS512_E0724

33. alpha-ketoglutarate transport via diffusion (extracellular to periplasm) (AKGtex)
   2-Oxoglutarate [extracellular space] ⇌ 2-Oxoglutarate [periplasm]
   Genes: SbBS512_E0238 or SbBS512_E2389 or SbBS512_E1614 or SbBS512_E0724

34. D-alanyl-D-alanine (DalaDala) transport via diffusion (extracellular to periplasm) (ALAALAtex)
   D-Alanyl-D-alanine [extracellular space] ⇌ D-Alanyl-D-alanine [periplasm]
   Genes: SbBS512_E0238 or SbBS512_E2389 or SbBS512_E1614 or SbBS512_E0724

35. L-alanine transport via diffusion (extracellular to periplasm) (ALAtex)
   L-Alanine [extracellular space] ⇌ L-Alanine [periplasm]
   Genes: SbBS512_E0238 or SbBS512_E2389 or SbBS512_E1614 or SbBS512_E0724

36. allantoin transport via diffusion (extracellular to periplasm) (ALLTNtex)
   Allantoin [extracellular space] ⇌ Allantoin [periplasm]
   Genes: SbBS512_E0238 or SbBS512_E2389 or SbBS512_E1614 or SbBS512_E0724

37. Allose transport via diffusion (extracellular to periplasm) (ALLtex)
   D-Allose [extracellular space] ⇌ D-Allose [periplasm]
   Genes: SbBS512_E0238 or SbBS512_E2389 or SbBS512_E1614 or SbBS512_E0724

38. AMP transport via diffusion (extracellular to periplasm) (AMPtex)
   AMP [extracellular space] ⇌ AMP [periplasm]
   Genes: SbBS512_E0724 or SbBS512_E2389 or SbBS512_E1614 or SbBS512_E0238

39. GlcNAc-anhMurNAc transport via diffusion (extracellular to periplasm) (ANHGMtex)
   N-Acetyl-D-glucosamine(anhydrous)N-Acetylmuramic acid [extracellular space] ⇌ N-Acetyl-D-glucosamine(anhydrous)N-Acetylmuramic acid [periplasm]
   Genes: SbBS512_E0238 or SbBS512_E2389 or SbBS512_E1614 or SbBS512_E0724

40. arbutin transport via diffusion (extracellular to periplasm) (ARBTtex)
   Arbutin [extracellular space] → Arbutin [periplasm]
   Genes: SbBS512_E0724 or SbBS512_E1614 or SbBS512_E0238 or SbBS512_E2389

41. L-arabinose transport via diffusion (extracellular to periplasm) (ARBtex)
   L-Arabinose [extracellular space] ⇌ L-Arabinose [periplasm]
   Genes: SbBS512_E0238 or SbBS512_E2389 or SbBS512_E1614 or SbBS512_E0724

42. L-arginine transport via diffusion (extracellular to periplasm) (ARGtex)
   L-Arginine [extracellular space] ⇌ L-Arginine [periplasm]
   Genes: SbBS512_E0238 or SbBS512_E2389 or SbBS512_E1614 or SbBS512_E0724

43. L-ascorbate transport via diffusion (extracellular to periplasm) (ASCBtex)
   L-Ascorbate [extracellular space] ⇌ L-Ascorbate [periplasm]
   Genes: SbBS512_E0238 or SbBS512_E2389 or SbBS512_E1614 or SbBS512_E0724

44. L-asparagine transport via diffusion (extracellular to periplasm) (ASNtex)
   L-Asparagine [extracellular space] ⇌ L-Asparagine [periplasm]
   Genes: SbBS512_E0238 or SbBS512_E2389 or SbBS512_E1614 or SbBS512_E0724

45. arsenite transport via diffusion (extracellular to periplasm) (ASO3tex)
   arsenite [extracellular space] ⇌ arsenite [periplasm]
   Genes: SbBS512_E0238 or SbBS512_E2389 or SbBS512_E1614 or SbBS512_E0724

46. L-aspartate transport via diffusion (extracellular to periplasm) (ASPtex)
   L-Aspartate [extracellular space] ⇌ L-Aspartate [periplasm]
   Genes: SbBS512_E0238 or SbBS512_E2389 or SbBS512_E1614 or SbBS512_E0724

47. beta-alanine transport via diffusion (extracellular to periplasm) (BALAtex)
   beta-Alanine [extracellular space] ⇌ beta-Alanine [periplasm]
   Genes: SbBS512_E0238 or SbBS512_E2389 or SbBS512_E1614 or SbBS512_E0724

48. Biotin transport via diffusion (extracellular to periplasm) (BTNtex)
   Biotin [extracellular space] ⇌ Biotin [periplasm]
   Genes: SbBS512_E0724 or SbBS512_E1614 or SbBS512_E0238 or SbBS512_E2389

49. butanesulfonate transport via diffusion (extracellular to periplasm) (BUTSO3tex)
   butanesulfonate [extracellular space] ⇌ butanesulfonate [periplasm]
   Genes: SbBS512_E0238 or SbBS512_E2389 or SbBS512_E1614 or SbBS512_E0724

50. Butyrate transport via diffusion (extracellular to periplasm) (BUTtex)
   Butyrate (n-C4:0) [extracellular space] ⇌ Butyrate (n-C4:0) [periplasm]
   Genes: SbBS512_E0238 or SbBS512_E2389 or SbBS512_E1614 or SbBS512_E0724

51. calcium (Ca+2) transport via diffusion (extracellular to periplasm) (CA2tex), EC 3.6.3.8
   Calcium [extracellular space] ⇌ Calcium [periplasm]
   Genes: SbBS512_E0238 or SbBS512_E2389 or SbBS512_E1614 or SbBS512_E0724

52. cadmium (Cd+2) transport via diffusion (extracellular to periplasm) (CD2tex)
   Cadmium [extracellular space] ⇌ Cadmium [periplasm]
   Genes: SbBS512_E0238 or SbBS512_E2389 or SbBS512_E1614 or SbBS512_E0724

53. L-Cysteinylglycine transport via diffusion (extracellular to periplasm) (CGLYtex)
   Cys-Gly [extracellular space] ⇌ Cys-Gly [periplasm]
   Genes: SbBS512_E0238 or SbBS512_E2389 or SbBS512_E1614 or SbBS512_E0724

54. choline transport via diffusion (extracellular to periplasm) (CHLtex)
   Choline [extracellular space] ⇌ Choline [periplasm]
   Genes: SbBS512_E0238 or SbBS512_E2389 or SbBS512_E1614 or SbBS512_E0724

55. chitobiose transport via diffusion (extracellular to periplasm) (CHTBStex)
   N,N'-diacetylchitobiose [extracellular space] ⇌ N,N'-diacetylchitobiose [periplasm]
   Genes: SbBS512_E0724 or SbBS512_E2389 or SbBS512_E1614 or SbBS512_E0238

56. citrate transport via diffusion (extracellular to periplasm) (CITtex)
   Citrate [extracellular space] ⇌ Citrate [periplasm]
   Genes: SbBS512_E0238 or SbBS512_E2389 or SbBS512_E1614 or SbBS512_E0724

57. chloride (Cl-1) transport via diffusion (extracellular to periplasm) (CLtex)
   Chloride [extracellular space] ⇌ Chloride [periplasm]
   Genes: SbBS512_E0238 or SbBS512_E2389 or SbBS512_E1614 or SbBS512_E0724

58. CMP transport via diffusion (extracellular to periplasm) (CMPtex)
   CMP [extracellular space] ⇌ CMP [periplasm]
   Genes: SbBS512_E0238 or SbBS512_E2389 or SbBS512_E1614 or SbBS512_E0724

59. Chloramphenicol transport via diffusion (extracellular to periplasm) (CMtex)
   Chloramphenicol [extracellular space] ⇌ Chloramphenicol [periplasm]
   Genes: SbBS512_E1614 or SbBS512_E0724 or SbBS512_E2389 or SbBS512_E0238

60. CO2 transport via diffusion (extracellular to periplasm) (CO2tex)
   CO2 [extracellular space] ⇌ CO2 [periplasm]
   Genes: SbBS512_E0238 or SbBS512_E2389 or SbBS512_E1614 or SbBS512_E0724

61. cobalt (Co+2) transport via diffusion (extracellular to periplasm) (COBALT2tex)
   Co2+ [extracellular space] ⇌ Co2+ [periplasm]
   Genes: SbBS512_E0238 or SbBS512_E2389 or SbBS512_E1614 or SbBS512_E0724

62. D-carnitine transport via diffusion (extracellular to periplasm) (CRNDtex)
   D-Carnitine [extracellular space] ⇌ D-Carnitine [periplasm]
   Genes: SbBS512_E1614 or SbBS512_E0724 or SbBS512_E2389 or SbBS512_E0238

63. L-carnitine transport via diffusion (extracellular to periplasm) (CRNtex)
   L-Carnitine [extracellular space] ⇌ L-Carnitine [periplasm]
   Genes: SbBS512_E0238 or SbBS512_E2389 or SbBS512_E1614 or SbBS512_E0724

64. cytosine transport via diffusion (extracellular to periplasm) (CSNtex)
   Cytosine [extracellular space] ⇌ Cytosine [periplasm]
   Genes: SbBS512_E0238 or SbBS512_E2389 or SbBS512_E1614 or SbBS512_E0724

65. copper (Cu+2) transport via diffusion (extracellular to periplasm) (CU2tex)
   Cu2+ [extracellular space] ⇌ Cu2+ [periplasm]
   Genes: SbBS512_E0724 or SbBS512_E0238 or SbBS512_E2389 or SbBS512_E1614

66. copper (Cu+1) transport via diffusion (extracellular to periplasm) (CUtex)
   Cu+ [extracellular space] ⇌ Cu+ [periplasm]
   Genes: SbBS512_E0238 or SbBS512_E2389 or SbBS512_E1614 or SbBS512_E0724

67. Cyanide transport via diffusion (extracellular to periplasm) (CYANtex)
   Hydrogen cyanide [extracellular space] ⇌ Hydrogen cyanide [periplasm]
   Genes: SbBS512_E0238 or SbBS512_E2389 or SbBS512_E1614 or SbBS512_E0724

68. Cyanate transport via diffusion (extracellular to periplasm) (CYNTtex)
   Cyanate [extracellular space] ⇌ Cyanate [periplasm]
   Genes: SbBS512_E0238 or SbBS512_E2389 or SbBS512_E1614 or SbBS512_E0724

69. D-cysteine transport via diffusion (extracellular to periplasm) (CYSDtex)
   D-Cysteine [extracellular space] ⇌ D-Cysteine [periplasm]
   Genes: SbBS512_E0238 or SbBS512_E2389 or SbBS512_E1614 or SbBS512_E0724

70. L-cysteine transport via diffusion (extracellular to periplasm) (CYStex)
   L-Cysteine [extracellular space] ⇌ L-Cysteine [periplasm]
   Genes: SbBS512_E0238 or SbBS512_E2389 or SbBS512_E1614 or SbBS512_E0724

71. cytidine transport via diffusion (extracellular to periplasm) (CYTDtex)
   Cytidine [extracellular space] ⇌ Cytidine [periplasm]
   Genes: SbBS512_E0238 or SbBS512_E2389 or SbBS512_E1614 or SbBS512_E0724

72. D-Alanine transport via diffusion (extracellular to periplasm) (DALAtex)
   D-Alanine [extracellular space] ⇌ D-Alanine [periplasm]
   Genes: SbBS512_E0238 or SbBS512_E2389 or SbBS512_E1614 or SbBS512_E0724

73. dAMP transport via diffusion (extracellular to periplasm) (DAMPtex)
   dAMP [extracellular space] ⇌ dAMP [periplasm]
   Genes: SbBS512_E0238 or SbBS512_E2389 or SbBS512_E1614 or SbBS512_E0724

74. 1,5-Diaminopentane transport via diffusion (extracellular to periplasm) (DAPtex)
   1,5-Diaminopentane [extracellular space] ⇌ 1,5-Diaminopentane [periplasm]
   Genes: SbBS512_E0238 or SbBS512_E2389 or SbBS512_E1614 or SbBS512_E0724

75. Decanoate transport via diffusion (extracellular to periplasm) (DCAtex)
   Decanoate (n-C10:0) [extracellular space] ⇌ Decanoate (n-C10:0) [periplasm]
   Genes: SbBS512_E0238 or SbBS512_E2389 or SbBS512_E1614 or SbBS512_E0724

76. dCMP transport via diffusion (extracellular to periplasm) (DCMPtex)
   dCMP [extracellular space] ⇌ dCMP [periplasm]
   Genes: SbBS512_E0238 or SbBS512_E2389 or SbBS512_E1614 or SbBS512_E0724

77. 2-dehydro-3-deoxy-D-gluconate transport via diffusion (extracellular to periplasm) (DDGLCNtex)
   2-Dehydro-3-deoxy-D-gluconate [extracellular space] ⇌ 2-Dehydro-3-deoxy-D-gluconate [periplasm]
   Genes: SbBS512_E2389 or SbBS512_E1614 or SbBS512_E0724 or SbBS512_E0238

78. dGMP transport via diffusion (extracellular to periplasm) (DGMPtex)
   dGMP [extracellular space] ⇌ dGMP [periplasm]
   Genes: SbBS512_E0238 or SbBS512_E2389 or SbBS512_E1614 or SbBS512_E0724

79. deoxyguanosine transport via diffusion (extracellular to periplasm) (DGSNtex)
   Deoxyguanosine [extracellular space] ⇌ Deoxyguanosine [periplasm]
   Genes: SbBS512_E0238 or SbBS512_E2389 or SbBS512_E1614 or SbBS512_E0724

80. Dihydroxyacetone transport via diffusion (extracellular to periplasm) (DHAtex)
   Dihydroxyacetone [extracellular space] ⇌ Dihydroxyacetone [periplasm]
   Genes: SbBS512_E0238 or SbBS512_E2389 or SbBS512_E1614 or SbBS512_E0724

81. dIMP transport via diffusion (extracellular to periplasm) (DIMPtex)
   dIMP [extracellular space] ⇌ dIMP [periplasm]
   Genes: SbBS512_E0238 or SbBS512_E2389 or SbBS512_E1614 or SbBS512_E0724

82. deoxyinosine transport via diffusion (extracellular to periplasm) (DINStex)
   Deoxyinosine [extracellular space] ⇌ Deoxyinosine [periplasm]
   Genes: SbBS512_E0238 or SbBS512_E2389 or SbBS512_E1614 or SbBS512_E0724

83. Dimethyl sulfoxide transport via diffusion (extracellular to periplasm) (DMSOtex)
   Dimethyl sulfoxide [extracellular space] ⇌ Dimethyl sulfoxide [periplasm]
   Genes: SbBS512_E0238 or SbBS512_E2389 or SbBS512_E1614 or SbBS512_E0724

84. Dimethyl sulfide transport via diffusion (extracellular to periplasm) (DMStex)
   Dimethyl sulfide [extracellular space] ⇌ Dimethyl sulfide [periplasm]
   Genes: SbBS512_E0238 or SbBS512_E2389 or SbBS512_E1614 or SbBS512_E0724

85. dopamine transport via diffusion (extracellular to periplasm) (DOPAtex)
   Dopamine [extracellular space] ⇌ Dopamine [periplasm]
   Genes: SbBS512_E0238 or SbBS512_E2389 or SbBS512_E1614 or SbBS512_E0724

86. Doxorubicin transport via diffusion (extracellular to periplasm) (DOXRBCNtex)
   doxorubicin [extracellular space] ⇌ doxorubicin [periplasm]
   Genes: SbBS512_E1614 or SbBS512_E0724 or SbBS512_E2389 or SbBS512_E0238

87. D-serine transport via diffusion (extracellular to periplasm) (DSERtex)
   D-Serine [extracellular space] ⇌ D-Serine [periplasm]
   Genes: SbBS512_E0238 or SbBS512_E2389 or SbBS512_E1614 or SbBS512_E0724

88. dTMP transport via diffusion (extracellular to periplasm) (DTMPtex)
   dTMP [extracellular space] ⇌ dTMP [periplasm]
   Genes: SbBS512_E0238 or SbBS512_E2389 or SbBS512_E1614 or SbBS512_E0724

89. dUMP transport via diffusion (extracellular to periplasm) (DUMPtex)
   dUMP [extracellular space] ⇌ dUMP [periplasm]
   Genes: SbBS512_E0238 or SbBS512_E2389 or SbBS512_E1614 or SbBS512_E0724

90. ethanolamine transport via diffusion (extracellular) (ETHAtex)
   Ethanolamine [extracellular space] ⇌ Ethanolamine [periplasm]
   Genes: SbBS512_E0238 or SbBS512_E2389 or SbBS512_E1614 or SbBS512_E0724

91. ethanesulfonate transport via diffusion (extracellular to periplasm) (ETHSO3tex)
   ethanesulfonate [extracellular space] ⇌ ethanesulfonate [periplasm]
   Genes: SbBS512_E0238 or SbBS512_E2389 or SbBS512_E1614 or SbBS512_E0724

92. ethanol transport via diffusion (extracellular to periplasm) (ETOHtex)
   Ethanol [extracellular space] ⇌ Ethanol [periplasm]
   Genes: SbBS512_E0238 or SbBS512_E2389 or SbBS512_E1614 or SbBS512_E0724

93. fructose 6-phosphate transport via diffusion (extracellular to periplasm) (F6Ptex)
   D-Fructose 6-phosphate [extracellular space] ⇌ D-Fructose 6-phosphate [periplasm]
   Genes: SbBS512_E0238 or SbBS512_E2389 or SbBS512_E1614 or SbBS512_E0724

94. formaldehyde transport via diffusion (extracellular to periplasm) (FALDtex)
   Formaldehyde [extracellular space] ⇌ Formaldehyde [periplasm]
   Genes: SbBS512_E0238 or SbBS512_E2389 or SbBS512_E1614 or SbBS512_E0724

95. iron (II) transport via diffusion (extracellular to periplasm) (FE2tex)
   Fe2+ [extracellular space] ⇌ Fe2+ [periplasm]
   Genes: SbBS512_E0238 or SbBS512_E2389 or SbBS512_E1614 or SbBS512_E0724

96. iron (III) transport via diffusion (extracellular to periplasm) (FE3tex)
   Fe3+ [extracellular space] ⇌ Fe3+ [periplasm]
   Genes: SbBS512_E0238 or SbBS512_E2389 or SbBS512_E1614 or SbBS512_E0724

97. formate transport via diffusion (extracellular to periplasm) (FORtex)
   Formate [extracellular space] ⇌ Formate [periplasm]
   Genes: SbBS512_E0238 or SbBS512_E2389 or SbBS512_E1614 or SbBS512_E0724

98. fructoselysine transporter via diffusion (extracellular) (FRULYStex)
   fructoselysine [extracellular space] ⇌ fructoselysine [periplasm]
   Genes: SbBS512_E0238 or SbBS512_E2389 or SbBS512_E1614 or SbBS512_E0724

99. D-fructuronate transport via diffusion (extracellular) (FRUURtex)
   D-Fructuronate [extracellular space] ⇌ D-Fructuronate [periplasm]
   Genes: SbBS512_E0238 or SbBS512_E2389 or SbBS512_E1614 or SbBS512_E0724

100. D-fructose transport via diffusion (extracellular to periplasm) (FRUtex)
   D-Fructose [extracellular space] ⇌ D-Fructose [periplasm]
   Genes: SbBS512_E0238 or SbBS512_E2389 or SbBS512_E1614 or SbBS512_E0724

101. L-fucose transport via diffusion (extracellular to periplasm) (FUCtex)
   L-Fucose [extracellular space] ⇌ L-Fucose [periplasm]
   Genes: SbBS512_E0238 or SbBS512_E2389 or SbBS512_E1614 or SbBS512_E0724

102. Fumarate transport via diffusion (extracellular to periplasm) (FUMtex)
   Fumarate [extracellular space] ⇌ Fumarate [periplasm]
   Genes: SbBS512_E0238 or SbBS512_E2389 or SbBS512_E1614 or SbBS512_E0724

103. Fusidic acid transport via diffusion (extracellular to periplasm) (FUSAtex)
   fusidic acid [extracellular space] ⇌ fusidic acid [periplasm]
   Genes: SbBS512_E1614 or SbBS512_E0724 or SbBS512_E2389 or SbBS512_E0238

104. D-glucose 1-phosphate transport via diffusion (G1Ptex)
   D-Glucose 1-phosphate [extracellular space] ⇌ D-Glucose 1-phosphate [periplasm]
   Genes: SbBS512_E0238 or SbBS512_E2389 or SbBS512_E1614 or SbBS512_E0724

105. glycero-3-phosphocholine transport via diffusion (extracellular to periplasm) (G3PCtex)
   sn-Glycero-3-phosphocholine [extracellular space] ⇌ sn-Glycero-3-phosphocholine [periplasm]
   Genes: SbBS512_E0238 or SbBS512_E2389 or SbBS512_E1614 or SbBS512_E0724

106. glycero-3-phosphoethanolamine transport via diffusion (extracellular to periplasm) (G3PEtex)
   sn-Glycero-3-phosphoethanolamine [extracellular space] ⇌ sn-Glycero-3-phosphoethanolamine [periplasm]
   Genes: SbBS512_E2389 or SbBS512_E1614 or SbBS512_E0724 or SbBS512_E0238

107. glycerophoglycerol transport via diffusion (extracellular to periplasm) (G3PGtex)
   Glycerophosphoglycerol [extracellular space] ⇌ Glycerophosphoglycerol [periplasm]
   Genes: SbBS512_E0238 or SbBS512_E2389 or SbBS512_E1614 or SbBS512_E0724

108. glycero-3-phospho-1-inositol transport via diffusion (extracellular to periplasm) (G3PItex)
   sn-Glycero-3-phospho-1-inositol [extracellular space] ⇌ sn-Glycero-3-phospho-1-inositol [periplasm]
   Genes: SbBS512_E0238 or SbBS512_E2389 or SbBS512_E1614 or SbBS512_E0724

109. glycerophosphserine transport via diffusion (extracellular to periplasm) (G3PStex)
   Glycerophosphoserine [extracellular space] ⇌ Glycerophosphoserine [periplasm]
   Genes: SbBS512_E0238 or SbBS512_E2389 or SbBS512_E1614 or SbBS512_E0724

110. glucose 6-phosphate transport via diffusion (extracellular to periplasm) (G6Ptex)
   D-Glucose 6-phosphate [extracellular space] ⇌ D-Glucose 6-phosphate [periplasm]
   Genes: SbBS512_E0238 or SbBS512_E2389 or SbBS512_E1614 or SbBS512_E0724

111. D-galactose 1-phosphate transport via diffusion (extracellular to periplasm) (GAL1Ptex)
   alpha-D-Galactose 1-phosphate [extracellular space] ⇌ alpha-D-Galactose 1-phosphate [periplasm]
   Genes: SbBS512_E0238 or SbBS512_E2389 or SbBS512_E1614 or SbBS512_E0724

112. beta D-galactose transport via diffusion (extracellular to periplasm) (GALBDtex)
   beta D-Galactose [extracellular space] ⇌ beta D-Galactose [periplasm]
   Genes: SbBS512_E0238 or SbBS512_E2389 or SbBS512_E1614 or SbBS512_E0724

113. L-galactonate transport via diffusion (extracellular to periplasm) (GALCTNLtex)
   L-Galactonate [extracellular space] ⇌ L-Galactonate [periplasm]
   Genes: SbBS512_E0724 or SbBS512_E1614 or SbBS512_E2389 or SbBS512_E0238

114. D-galactonate transport via diffusion (extracellular to periplasm) (GALCTNtex)
   D-Galactonate [extracellular space] ⇌ D-Galactonate [periplasm]
   Genes: SbBS512_E0238 or SbBS512_E2389 or SbBS512_E1614 or SbBS512_E0724

115. D-galactarte transport via diffusion (extracellular to periplasm) (GALCTtex)
   D-Galactarate [extracellular space] ⇌ D-Galactarate [periplasm]
   Genes: SbBS512_E0238 or SbBS512_E2389 or SbBS512_E1614 or SbBS512_E0724

116. Galactitol transport via diffusion (extracellular to periplasm) (GALTtex)
   Galactitol [extracellular space] ⇌ Galactitol [periplasm]
   Genes: SbBS512_E0238 or SbBS512_E2389 or SbBS512_E1614 or SbBS512_E0724

117. D-galacturonate transport via diffusion (extracellular to periplasm) (GALURtex)
   D-Galacturonate [extracellular space] ⇌ D-Galacturonate [periplasm]
   Genes: SbBS512_E0238 or SbBS512_E2389 or SbBS512_E1614 or SbBS512_E0724

118. D-galactose transport via diffusion (extracellular to periplasm) (GALtex)
   D-Galactose [extracellular space] ⇌ D-Galactose [periplasm]
   Genes: SbBS512_E0238 or SbBS512_E2389 or SbBS512_E1614 or SbBS512_E0724

119. D-glucosamine 6-phosphate transport via diffusion (extracellular to periplasm) (GAMAN6Ptex)
   D-Glucosamine 6-phosphate [extracellular space] ⇌ D-Glucosamine 6-phosphate [periplasm]
   Genes: SbBS512_E0238 or SbBS512_E2389 or SbBS512_E1614 or SbBS512_E0724

120. D-glucosamine transport via diffusion (extracellular to periplasm) (GAMtex)
   D-Glucosamine [extracellular space] ⇌ D-Glucosamine [periplasm]
   Genes: SbBS512_E0238 or SbBS512_E2389 or SbBS512_E1614 or SbBS512_E0724

121. gamma-butyrobetaine transport via diffusion (extracellular to periplasm) (GBBTNtex)
   gamma-butyrobetaine [extracellular space] ⇌ gamma-butyrobetaine [periplasm]
   Genes: SbBS512_E0238 or SbBS512_E2389 or SbBS512_E1614 or SbBS512_E0724

122. GDP transport via diffusion (extracellular to periplasm) (GDPtex)
   GDP [extracellular space] ⇌ GDP [periplasm]
   Genes: SbBS512_E1614 or SbBS512_E0724 or SbBS512_E2389 or SbBS512_E0238

123. D-gluconate transport via diffusion (extracellular to periplasm) (GLCNtex)
   D-Gluconate [extracellular space] ⇌ D-Gluconate [periplasm]
   Genes: SbBS512_E0238 or SbBS512_E2389 or SbBS512_E1614 or SbBS512_E0724

124. D-glucarate transport via diffusion (extracellular to periplasm) (GLCRtex)
   D-Glucarate [extracellular space] ⇌ D-Glucarate [periplasm]
   Genes: SbBS512_E0238 or SbBS512_E2389 or SbBS512_E1614 or SbBS512_E0724

125. D-glucuronate 1-phosphate transport via diffusion (extracellular to periplasm) (GLCUR1Ptex)
   D-Glucuronate 1-phosphate [extracellular space] ⇌ D-Glucuronate 1-phosphate [periplasm]
   Genes: SbBS512_E0238 or SbBS512_E2389 or SbBS512_E1614 or SbBS512_E0724

126. D-glucuronat transport via diffusion (extracellular to periplasm) (GLCURtex)
   D-Glucuronate [extracellular space] ⇌ D-Glucuronate [periplasm]
   Genes: SbBS512_E0238 or SbBS512_E2389 or SbBS512_E1614 or SbBS512_E0724

127. glucose transport via diffusion (extracellular to periplasm) (GLCtex)
   D-Glucose [extracellular space] ⇌ D-Glucose [periplasm]
   Genes: SbBS512_E0238 or SbBS512_E2389 or SbBS512_E1614 or SbBS512_E0724

128. L-glutamine transport via diffusion (extracellular to periplasm) (GLNtex)
   L-Glutamine [extracellular space] ⇌ L-Glutamine [periplasm]
   Genes: SbBS512_E0238 or SbBS512_E2389 or SbBS512_E1614 or SbBS512_E0724

129. L-glutamate transport via diffusion (extracellular to periplasm) (GLUtex)
   L-Glutamate [extracellular space] ⇌ L-Glutamate [periplasm]
   Genes: SbBS512_E0238 or SbBS512_E2389 or SbBS512_E1614 or SbBS512_E0724

130. Glyceraldehyde transport via diffusion (extracellular to periplasm) (GLYALDtex)
   D-Glyceraldehyde [extracellular space] ⇌ D-Glyceraldehyde [periplasm]
   Genes: SbBS512_E0238 or SbBS512_E2389 or SbBS512_E1614 or SbBS512_E0724

131. Glycine betaine transport via diffusion (extracellular to periplasm) (GLYBtex)
   Glycine betaine [extracellular space] ⇌ Glycine betaine [periplasm]
   Genes: SbBS512_E0238 or SbBS512_E2389 or SbBS512_E1614 or SbBS512_E0724

132. Glycerol-2-phosphate transport via diffusion (extracellular to periplasm) (GLYC2Ptex)
   Glycerol 2-phosphate [extracellular space] ⇌ Glycerol 2-phosphate [periplasm]
   Genes: SbBS512_E0724 or SbBS512_E0238 or SbBS512_E2389 or SbBS512_E1614

133. Glycerol-3-phosphate transport via diffusion (extracellular to periplasm) (GLYC3Ptex)
   Glycerol 3-phosphate [extracellular space] ⇌ Glycerol 3-phosphate [periplasm]
   Genes: SbBS512_E0238 or SbBS512_E2389 or SbBS512_E1614 or SbBS512_E0724

134. D-glycerate transport via diffusion (extracellular to periplasm) (GLYCAtex)
   (R)-Glycerate [extracellular space] ⇌ (R)-Glycerate [periplasm]
   Genes: SbBS512_E0238 or SbBS512_E2389 or SbBS512_E1614 or SbBS512_E0724

135. glycolate transport via diffusion (extracellular to periplasm) (GLYCLTtex)
   Glycolate [extracellular space] ⇌ Glycolate [periplasm]
   Genes: SbBS512_E0238 or SbBS512_E2389 or SbBS512_E1614 or SbBS512_E0724

136. glycerol transport via diffusion (extracellular to periplasm) (GLYCtex)
   Glycerol [extracellular space] ⇌ Glycerol [periplasm]
   Genes: SbBS512_E0238 or SbBS512_E2389 or SbBS512_E1614 or SbBS512_E0724

137. Glycine transport via diffusion (extracellular to periplasm) (GLYtex)
   Glycine [extracellular space] ⇌ Glycine [periplasm]
   Genes: SbBS512_E0238 or SbBS512_E2389 or SbBS512_E1614 or SbBS512_E0724

138. GMP transport via diffusion (extracellular to periplasm) (GMPtex)
   GMP [extracellular space] ⇌ GMP [periplasm]
   Genes: SbBS512_E1614 or SbBS512_E0724 or SbBS512_E0238 or SbBS512_E2389

139. guanosine transport via diffusion (extracellular to periplasm) (GSNtex)
   Guanosine [extracellular space] ⇌ Guanosine [periplasm]
   Genes: SbBS512_E0238 or SbBS512_E2389 or SbBS512_E1614 or SbBS512_E0724

140. glutathione (ox) transport via diffusion (extracellular to periplasm) (GTHOXtex)
   Oxidized glutathione [extracellular space] ⇌ Oxidized glutathione [periplasm]
   Genes: SbBS512_E0238 or SbBS512_E2389 or SbBS512_E1614 or SbBS512_E0724

141. glutathione transport via diffusion (extracellular to periplasm) (GTHRDtex)
   Reduced glutathione [extracellular space] ⇌ Reduced glutathione [periplasm]
   Genes: SbBS512_E0238 or SbBS512_E2389 or SbBS512_E1614 or SbBS512_E0724